Heme synthesis in Corynebacterium ureicelerivorans
Subsystem of Corynebacterium_ureicelerivorans (opencobra/cobratoolbox), a genome-scale metabolic model of Corynebacterium ureicelerivorans. It holds 10 reactions and 9 genes.

reaction | equation | compartment | EC | gene rule | PMID
G1SAT: glutamate-1-semialdehyde aminotransferase | L-Glutamate 1-semialdehyde <-> 5-Amino-4-oxopentanoate | cytosol | 5.4.3.8 | g.244935.CDS.515 | -
PPBNGS: porphobilinogen synthase | 2 5-Amino-4-oxopentanoate -> 2 H2O + H+ + Porphobilinogen | cytosol | 4.2.1.24 | g.244935.CDS.881 | -
HMBS: hydroxymethylbilane synthase | H2O + 4 Porphobilinogen -> 4 Ammonium + Hydroxymethylbilane | cytosol | 2.5.1.61, 4.3.1.8 | g.244935.CDS.646 | -
UPP3S: uroporphyrinogen-III synthase | Hydroxymethylbilane -> H2O + Uroporphyrinogen III | cytosol | 4.2.1.75 | g.244935.CDS.230 | -
UPPDC1: uroporphyrinogen decarboxylase (uroporphyrinogen III) | 4 H+ + Uroporphyrinogen III -> 4 CO2 + Coproporphyrinogen III | cytosol | 4.1.1.37 | g.244935.CDS.347 | -
CPPPGO: coproporphyrinogen oxidase (O2 required) | 2 H+ + O2 + Coproporphyrinogen III -> 2 H2O + 2 CO2 + Protoporphyrinogen IX | cytosol | 1.3.3.3 | g.244935.CDS.1718 | -
PPPH: protoporphyrin hydrolase | 3 O2 + 2 Protoporphyrinogen IX -> 6 H2O + 2 Protoporphyrin | cytosol | - | g.244935.CDS.979 | -
FCLTc: Ferrochelatase, cytosol | Fe2+ + Protoporphyrin -> 2 H+ + Protoheme | cytosol | - | g.244935.CDS.1809 | -
HEMEOS: Heme O synthase | H2O + Protoheme + Farnesyl diphosphate -> Diphosphate + Heme O | cytosol | 2.5.1.- | g.244935.CDS.1264 | -
UPPDC2b: uroporphyrinogen decarboxylase (uroporphyrinogen I) | 4 H+ + UroporphyrinogenI -> 4 CO2 + Coproporphyrinogen I | cytosol | - | g.244935.CDS.347 | -